Vitamin A metabolism in Escherichia coli EC4100B
Subsystem of AGORA2 Escherichia coli EC4100B, a genome-scale metabolic model of Escherichia coli EC4100B, version 2.01. It holds 6 reactions and 13 genes.

- Nicotinamide adenine dinucleotide + All-trans-Retinol <-> proton + Nicotinamide adenine dinucleotide - reduced + All-trans-Retinal in the cytosol. Retinol Dehydrogenase (All-Trans) (EC 1.1.1.1, 1.1.1.105), encoded by ECOL_RS16450 or ECOL_RS05465 or ECOL_RS16085 or ECOL_RS18315 or ECOL_RS13125 or WP_001349988.1 or ECOL_RS07715 or WP_000737352.1.
- Water + Nicotinamide adenine dinucleotide + All-trans-Retinal -> 2 proton + Nicotinamide adenine dinucleotide - reduced + all-trans-retinoate in the cytosol. Retinal Dehydrogenase (EC 1.2.1.36), encoded by ECOL_RS07140.
- All-trans-Retinol <-> 11-cis-retinol in the cytosol. Retinol Isomerase (11-Cis) (EC 5.2.1.7), encoded by WP_001216325.1.
- Palmitoyl-CoA (n-C16:0CoA) + 11-cis-retinol <-> 11-Cis-Retinyl-Palmitate + Coenzyme A in the cytosol. Long-Chain-Alcohol O-Fatty-Acyltransferase (EC 2.3.1.75, 2.3.1.76, 2.3.1.135), encoded by WP_000086722.1 or ECOL_RS10625 or WP_000582978.1.
- Acyl coenzyme A + All-trans-Retinol <-> Retinyl Ester + Coenzyme A + proton in the cytosol. Acyl-CoA:retinol O-acyltransferase, encoded by WP_000086722.1 or WP_000582978.1 or ECOL_RS10625.
- 9-cis-Retinal + Water + Nicotinamide adenine dinucleotide <-> 9-cis-retinoate + 2 proton + Nicotinamide adenine dinucleotide - reduced in the cytosol. retinal:NAD+ oxidoreductase, encoded by ECOL_RS07140.

Genes: WP_000086722.1, ECOL_RS10625, WP_000582978.1, ECOL_RS07140, ECOL_RS16450, ECOL_RS05465, ECOL_RS16085, ECOL_RS18315, ECOL_RS13125, WP_001349988.1, ECOL_RS07715, WP_000737352.1, WP_001216325.1